Hyphomicrobium-nitrativorans (paromita98/RECONSTRUCTION-OF-GENOME-SCALE-METABOLIC-MODEL): reductive acetyl coenzyme A pathway II (autotrophic methanogens)
Organism: Hyphomicrobium nitrativorans
3 reactions and 3 genes.

1. 5,10-Methenyltetrahydromethanopterin 10-hydrolase (decyclizing), EC 3.5.4.27
   H2O + 5,10-Methenyltetrahydromethanopterin <=> H+ + 5-Formyl-H4MPT  (cytosol)
   Genes: NC_022997_1_2744732_2745670

2. Formylmethanofuran:5,6,7,8-tetrahydromethanopterin 5-formyltransferase, EC 2.3.1.101
   H+ + Formylmethanofuran + H4MPT <=> Methanofuran + 5-Formyl-H4MPT  (cytosol)
   Genes: NC_022997_1_2775110_2776012

3. Formylmethanofuran:(acceptor) oxidoreductase, EC 1.2.7.12
   CO2 + H+ + Methanofuran + 2 Reducedferredoxin => H2O + Formylmethanofuran + 2 Oxidizedferredoxin  (cytosol)
   Genes: NC_022997_1_2773424_2775040

Genes: NC_022997_1_2775110_2776012, NC_022997_1_2744732_2745670, NC_022997_1_2773424_2775040